Polyketide sugar unit biosynthesis in Actinomadura chibensis
Subsystem of 392828.3 (emmamglass/ProbioticsAndWomensHealth), a genome-scale metabolic model of Actinomadura chibensis. It holds 7 reactions and 9 genes.
The model file names no subsystems; reactions are grouped by the subsystem or pathway that their identifiers have in BiGG, VMH, KEGG or MetaCyc, so a group may be only a fragment of its pathway.
Gene identifiers with a prefix, such as mau:Micau_3984, appear to be sequence matches in KEGG and can belong to other species.

- dTDP-3-amino-3,6-dideoxy-D-glucose + 2 S-Adenosyl-L-methionine → dTDP-D-mycaminose + 2 S-Adenosyl-homocysteine + 2 H+ in the cytosol. S-Adenosyl-L-Methionine:Dtdp-3-Amino-3,6-Dideoxy-Alpha-D-Glucopyranose 3-N,N-Dimethyltransferase (EC 2.1.1.235), encoded by mau:Micau_3984.
- dTDP-4-amino-4,6-dideoxy-D-glucose + 2-Oxoglutarate ⇌ L-Glutamate + dTDP-4-oxo-6-deoxy-D-glucose in the cytosol. dTDP-4-amino-4,6-dideoxy-D-glucose:2-oxoglutarate aminotransferase (EC 2.6.1.33), encoded by ag:AAC68684.
- dTDP-4-oxo-6-deoxy-D-glucose → dTDP 1-ester with (6R)-5,6-dihydro-4-hydroxy-6-methyl-5-oxo-2H-pyran + H2O in the cytosol. rxn04290 (EC 4.2.1.-), encoded by ag:ABV49606 or sdv:BN159_2519 or kphy:AOZ06_23375.
- dTDP-4-oxo-6-deoxy-D-glucose → dTDP-3,4-dioxo-2,6-dideoxy-D-glucose + H2O in the cytosol. rxn06929 (EC 4.2.1.-, 4.2.1.159), encoded by ag:ABV49606 or sdv:BN159_2519 or kphy:AOZ06_23375.
- NADPH + H+ + dTDP-3,4-dioxo-2,6-dideoxy-D-glucose ⇌ dTDP-4-oxo-2,6-dideoxy-D-glucose + NADP in the cytosol. dTDP-4-oxo-2,6-dideoxy-D-glucose:NADP+ 3-oxidoreductase (EC 1.1.1.-), encoded by plk:CIK06_11045 or sxi:SXIM_35770.
- dTDP-3-amino-3,4,6-trideoxy-alpha-D-glucose + 2 S-Adenosyl-L-methionine → dTDP-alpha-D-desosamine + 2 S-Adenosyl-homocysteine + 2 H+ in the cytosol. S-Adenosyl-L-Methionine:Dtdp-3-Amino-3,4,6-Trideoxy-Alpha-D-Glucopyranose 3-N,N-Dimethyltransferase (EC 2.1.1.234), encoded by aer:AERYTH_15940.
- dTDP-3-oxo-2,6-dideoxy-D-glucose → 2 H+ + dTDP 1-ester with (6R)-5,6-dihydro-4-hydroxy-6-methyl-5-oxo-2H-pyran in the cytosol. R08927, encoded by ag:ABV49596.

Genes: ag:ABV49606, sdv:BN159_2519, kphy:AOZ06_23375, mau:Micau_3984, ag:AAC68684, plk:CIK06_11045, sxi:SXIM_35770, aer:AERYTH_15940, ag:ABV49596